One subsystem of PlantCoreMetabolism v1.3.0 (NAMlab/PlantEd), a genome-scale metabolic model of an organism or community that the file does not name: 12 reactions.

- L-ASPARTATE + 2-KETOGLUTARATE <-> GLT + OXALACETIC_ACID in the mitochondrion. ASPAMINOTRANS-RXN:Aspartate aminotransferase (EC 2.6.1.1), no gene assigned.
- L-ASPARTATE + 2-KETOGLUTARATE <-> OXALACETIC_ACID + GLT in the plastid. ASPAMINOTRANS-RXN:Aspartate aminotransferase (EC 2.6.1.1), no gene assigned.
- L-ASPARTATE + 2-KETOGLUTARATE <-> OXALACETIC_ACID + GLT in the peroxisome. ASPAMINOTRANS-RXN:Aspartate aminotransferase (EC 2.6.1.1), no gene assigned.
- 2-KETOGLUTARATE + L-ASPARTATE <-> GLT + OXALACETIC_ACID in the cytoplasm. ASPAMINOTRANS-RXN:Aspartate aminotransferase (EC 2.6.1.1), no gene assigned.
- L-ASPARTATE + 2-KETOGLUTARATE <-> GLT + OXALACETIC_ACID in the mitochondrion. ASPAMINOTRANS-RXN:Aspartate aminotransferase (EC 2.6.1.1), no gene assigned.
- L-ASPARTATE + 2-KETOGLUTARATE <-> OXALACETIC_ACID + GLT in the plastid. ASPAMINOTRANS-RXN:Aspartate aminotransferase (EC 2.6.1.1), no gene assigned.
- L-ASPARTATE + 2-KETOGLUTARATE <-> OXALACETIC_ACID + GLT in the peroxisome. ASPAMINOTRANS-RXN:Aspartate aminotransferase (EC 2.6.1.1), no gene assigned.
- 2-KETOGLUTARATE + L-ASPARTATE <-> GLT + OXALACETIC_ACID in the cytoplasm. ASPAMINOTRANS-RXN:Aspartate aminotransferase (EC 2.6.1.1), no gene assigned.
- L-ASPARTATE + 2-KETOGLUTARATE <-> GLT + OXALACETIC_ACID in the mitochondrion. ASPAMINOTRANS-RXN:Aspartate aminotransferase (EC 2.6.1.1), no gene assigned.
- L-ASPARTATE + 2-KETOGLUTARATE <-> OXALACETIC_ACID + GLT in the plastid. ASPAMINOTRANS-RXN:Aspartate aminotransferase (EC 2.6.1.1), no gene assigned.
- L-ASPARTATE + 2-KETOGLUTARATE <-> OXALACETIC_ACID + GLT in the peroxisome. ASPAMINOTRANS-RXN:Aspartate aminotransferase (EC 2.6.1.1), no gene assigned.
- 2-KETOGLUTARATE + L-ASPARTATE <-> GLT + OXALACETIC_ACID in the cytoplasm. ASPAMINOTRANS-RXN:Aspartate aminotransferase (EC 2.6.1.1), no gene assigned.

Subsystem: aspartatedegradationII, glutamatedegradationII, TCAcyclevariationIV